Skeletal Muscle ['T1(81439)'] (ACabbia/tissueModels-distance): PHOSPHATIDYLINOSITOL PHOSPHATE METABOLISM
Organism: an organism or community that the file does not name
12 reactions and 12 genes.
The model file names no subsystems; reactions are grouped by the subsystem or pathway that their identifiers have in BiGG, VMH, KEGG or MetaCyc, so a group may be only a fragment of its pathway.

reaction | equation | compartment | EC | gene rule | PMID
RE1447N: RE1447 | H2O + 1-phosphatidyl-1D-myo-inositol 4,5-bisphosphate <-> 5 H+ + 1-phosphatidyl-1D-myo-inositol 5-phosphate(3-) + phosphate | nucleus | 3.1.3.66, 3.1.3.78 | - | -
RE1448N: RE1448 | H2O + 1-phosphatidyl-1D-myo-inositol 5-phosphate(3-) <-> 1-phosphatidyl-1D-myo-inositol(1-) + phosphate | nucleus | - | - | -
RE2972G: RE2972 | ATP(4-) + 4 H+ + 1-phosphatidyl-1D-myo-inositol 5-phosphate(3-) -> ADP(3-) + 1-phosphatidyl-1D-myo-inositol 4,5-bisphosphate | Golgi apparatus | 2.7.1.149 | HGNC:8983 or HGNC:8984 | -
RE2973G: RE2973 | ATP(4-) + 1-phosphatidyl-1D-myo-inositol 5-phosphate(3-) -> ADP(3-) + H+ + 1-phosphatidyl-1D-myo-inositol 3,5-bisphosphate(5-) | Golgi apparatus | - | HGNC:8971 or HGNC:8972 or HGNC:8973 | -
RE1957G: RE1957 | ATP(4-) + 1-phosphatidyl-1D-myo-inositol 3,5-bisphosphate(5-) -> ADP(3-) + H+ + 1-phosphatidyl-1D-myo-inositol 3,4,5-trisphosphate(7-) | Golgi apparatus | - | HGNC:8994 or HGNC:8995 or HGNC:8996 | -
RE2974G: RE2974 | ATP(4-) + 1-phosphatidyl-1D-myo-inositol 3-phosphate(3-) -> ADP(3-) + H+ + 1-phosphatidyl-1D-myo-inositol 3,5-bisphosphate(5-) | Golgi apparatus | 2.7.1.150 | HGNC:8994 or HGNC:8995 or HGNC:8996 | -
RE3270C: RE3270 | H2O + 1-phosphatidyl-1D-myo-inositol 3-phosphate(3-) <-> 1-phosphatidyl-1D-myo-inositol(1-) + phosphate | cytoplasm | - | - | -
RE3273C: RE3273 | H2O + 1-phosphatidyl-1D-myo-inositol(1-) <-> H+ + myo-inositol + phosphatidate(2-) | cytoplasm | - | HGNC:9068 | -
RE1447M: RE1447 | H2O + 1-phosphatidyl-1D-myo-inositol 4,5-bisphosphate <-> 5 H+ + 1-phosphatidyl-1D-myo-inositol 5-phosphate(3-) + phosphate | mitochondrion | 3.1.3.66, 3.1.3.78 | - | -
RE2972M: RE2972 | ATP(4-) + 4 H+ + 1-phosphatidyl-1D-myo-inositol 5-phosphate(3-) -> ADP(3-) + 1-phosphatidyl-1D-myo-inositol 4,5-bisphosphate | mitochondrion | 2.7.1.149 | HGNC:8983 or HGNC:8984 | -
RE1957R: RE1957 | ATP(4-) + 1-phosphatidyl-1D-myo-inositol 3,5-bisphosphate(5-) -> ADP(3-) + H+ + 1-phosphatidyl-1D-myo-inositol 3,4,5-trisphosphate(7-) | endoplasmic reticulum | - | HGNC:23786 or HGNC:8997 or HGNC:8998 | -
RE3268R: RE3268 | H2O + 1-phosphatidyl-1D-myo-inositol 3,4,5-trisphosphate(7-) <-> 1-phosphatidyl-1D-myo-inositol 3,5-bisphosphate(5-) + phosphate | endoplasmic reticulum | - | - | -

Genes: HGNC:8994, HGNC:8995, HGNC:8996, HGNC:23786, HGNC:8997, HGNC:8998, HGNC:8983, HGNC:8984, HGNC:8971, HGNC:8972, HGNC:8973, HGNC:9068